106588.0 (lanl/friendlyNets): Pentose phosphate pathway
Organism: Pseudoflavonifractor capillosus
11 reactions and 12 genes.
The model file names no subsystems; reactions are grouped by the subsystem or pathway that their identifiers have in BiGG, VMH, KEGG or MetaCyc, so a group may be only a fragment of its pathway.

1. ATP:D-ribose 5-phosphotransferase, EC 2.7.1.15
   D-Ribose + ATP -> ADP + H+ + ribose-5-phosphate  (cytosol)
   Genes: MBM6679544.1

2. D-ribose-5-phosphate aldose-ketose-isomerase, EC 5.3.1.6
   ribose-5-phosphate <-> D-Ribulose5-phosphate  (cytosol)
   Genes: MBM6680917.1

3. D-Ribulose-5-phosphate 3-epimerase, EC 5.1.3.1
   D-Ribulose5-phosphate <-> D-Xylulose5-phosphate  (cytosol)
   Genes: MBM6682134.1

4. D-Xylulose 5-phosphate D-glyceraldehyde-3-phosphate-lyase (adding phosphate; acetyl-phosphate-forming), EC 4.1.2.22, 4.1.2.9
   Phosphate + D-Xylulose5-phosphate -> H2O + Glyceraldehyde3-phosphate + Acetylphosphate  (cytosol)
   Genes: MBM6681788.1

5. 2-dehydro-3-deoxy-D-gluconate-6-phosphate D-glyceraldehyde-3-phosphate-lyase, EC 4.1.2.-, 4.1.2.14
   2-Keto-3-deoxy-6-phosphogluconate <-> Pyruvate + Glyceraldehyde3-phosphate  (cytosol)
   Genes: MBM6679853.1

6. 2-deoxy-D-ribose-5-phosphate acetaldehyde-lyase (D-glyceraldehyde-3-phosphate-forming), EC 4.1.2.4
   deoxyribose-5-phosphate <-> Acetaldehyde + Glyceraldehyde3-phosphate  (cytosol)
   Genes: MBM6681053.1

7. Sedoheptulose-7-phosphate:D-glyceraldehyde-3-phosphate glycolaldehyde transferase, EC 2.2.1.1
   Sedoheptulose7-phosphate + Glyceraldehyde3-phosphate <-> ribose-5-phosphate + D-Xylulose5-phosphate  (cytosol)
   Genes: MBM6679407.1 or MBM6679406.1

8. ATP:D-ribose-5-phosphate diphosphotransferase, EC 2.7.6.1
   ATP + ribose-5-phosphate <-> AMP + H+ + PRPP  (cytosol)
   Genes: MBM6680890.1

9. ATP:2-dehydro-3-deoxy-D-gluconate 6-phosphotransferase, EC 2.7.1.178, 2.7.1.45
   2-keto-3-deoxygluconate + ATP -> ADP + H+ + 2-Keto-3-deoxy-6-phosphogluconate  (cytosol)
   Genes: MBM6679854.1 or MBM6679855.1

10. ATP:(R)-glycerate 2-phosphotransferase, EC 2.7.1.-, 2.7.1.165, 2.7.1.31
   ATP + Glycerate -> ADP + H+ + 2-Phospho-D-glycerate  (cytosol)
   Genes: MBM6682046.1

11. Deoxyribokinase, EC 2.7.1.15
   ADP + H+ + deoxyribose-5-phosphate <-> Thyminose + ATP  (cytosol)
   Genes: MBM6679544.1

Genes: MBM6679853.1, MBM6680917.1, MBM6679544.1, MBM6679854.1, MBM6679855.1, MBM6682134.1, MBM6682046.1, MBM6681053.1, MBM6680890.1, MBM6681788.1, MBM6679407.1, MBM6679406.1